Monoterpenoid biosynthesis in Chlamydia trachomatis serovar G (strain G/9768)
Subsystem of Path2Models BMID000000142818, a genome-scale metabolic model of Chlamydia trachomatis serovar G (strain G/9768). It holds 2 reactions.
The model assigns no subsystems; reactions are grouped by the KEGG pathway of their KEGG reaction, so a group may be only a fragment of its pathway. Arrows are two-way because the pipeline did not curate directions.

reaction | equation | compartment | EC | gene rule | PMID
geranyl-diphosphate diphosphate-lyase [(3S)-linalool-forming] | Geranyl diphosphate + H2O ⇌ diphosphate(3-) + (S)-linalool | intracellular | 4.2.3.-, 4.2.3.25 | - | -
geranyl-diphosphate diphosphate-lyase [(3R)-linalool-forming] | Geranyl diphosphate + H2O ⇌ diphosphate(3-) + (R)-linalool | intracellular | 4.2.3.26 | - | -